Path2Models BMID000000142168: Novobiocin biosynthesis
Organism: Helicobacter pylori (strain Lithuania75)
2 reactions and 2 genes.
The model assigns no subsystems; reactions are grouped by the KEGG pathway of their KEGG reaction, so a group may be only a fragment of its pathway. Arrows are two-way because the pipeline did not curate directions.

reaction | equation | compartment | EC | gene rule | PMID
MNXR4402_i: Prephenate:NAD+ oxidoreductase(decarboxylating) | prephenate + NAD(+) ⇌ NADH(2-) + CO(2) + 3-(4-hydroxyphenyl)pyruvate | intracellular | 1.3.1.12, 1.3.1.43, 1.3.1.52 | HPLT_06925 | -
MNXR32524_i: L-tyrosine:2-oxoglutarate aminotransferase | 2-oxoglutarate + L-tyrosine zwitterion ⇌ 3-(4-hydroxyphenyl)pyruvate + L-glutamate | intracellular | 2.6.1.1, 2.6.1.5, 2.6.1.57, 2.6.1.9 | HPLT_03350 | -